Miscellaneous in Streptococcus agalactiae LMG 15092
Subsystem of AGORA2 Streptococcus agalactiae LMG 15092, a genome-scale metabolic model of Streptococcus agalactiae LMG 15092, version 2.01. It holds 8 reactions and 12 genes.

1. D-Glyceraldehyde 3-phosphate phosphatase (GLYALDPP)
   L-arginine + Glyceraldehyde 3-phosphate <-> H+ + L-N2-(2-Carboxyethyl)arginine + phosphate  (cytosol)
   Genes: WP_001226242.1 or WP_000357878.1 or SAG0088_RS113110 or SAG0088_RS113225

2. Carboxylic Acid Dissociation (H2CO3D), EC 4.2.1.1
   CO2 + H2O <-> H+ + Bicarbonate  (cytosol)
   Genes: SAG0088_RS117575 or (WP_000214742.1 or QOR44_RS02155 [WP_000683375.1])

3. alcohol:NAD+ oxidoreductase (OHNADOR)
   2-Hydroxymethylnaphthalene + NAD+ <-> 2-Naphthaldehyde + H+ + NADH  (cytosol)
   Genes: SAG0088_RS119915 or QOR44_RS07990 [WP_001200719.1] or SAG0088_RS114255 or SAG0088_RS114250

4. alcohol:NAD+ oxidoreductase (OHOR)
   1-Hydroxymethylnaphthalene + NAD+ <-> 1-Naphthaldehyde + H+ + NADH  (cytosol)
   Genes: SAG0088_RS114255 or SAG0088_RS114250 or QOR44_RS07990 [WP_001200719.1] or SAG0088_RS119915

5. primary_alcohol:NAD+ oxidoreductase (POHNADOR)
   Primary alcohol + NAD+ <-> Aldehyde + H+ + NADH  (cytosol)
   Genes: SAG0088_RS114250 or SAG0088_RS114255 or QOR44_RS07990 [WP_001200719.1] or SAG0088_RS119915

6. Secondary_alcohol:NAD+ oxidoreductase (SOHOR)
   Secondary alcohol + NAD+ <-> H+ + Ketone + NADH  (cytosol)
   Genes: SAG0088_RS119915 or SAG0088_RS114255 or SAG0088_RS114250 or QOR44_RS07990 [WP_001200719.1]

7. CTP:D-Tagatose 6-Phosphate 1-Phosphotransferase (r0610)
   D-tagatofuranose 6-phosphate(2-) + CTP <-> D-tagatofuranose 1,6-bisphosphate(4-) + CDP + H+  (cytosol)
   Genes: SAG0088_RS116720

8. ITP:D-Tagatose 6-Phosphate 1-Phosphotransferase (r0611)
   D-tagatofuranose 6-phosphate(2-) + ITP(3-) <-> D-tagatofuranose 1,6-bisphosphate(4-) + H+ + IDP(3-)  (cytosol)
   Genes: SAG0088_RS116720